729.0 (lanl/friendlyNets): biotin biosynthesis I
Organism: Parahaemophilus parainfluenzae
10 reactions and 5 genes.
The model file names no subsystems; reactions are grouped by the subsystem or pathway that their identifiers have in BiGG, VMH, KEGG or MetaCyc, so a group may be only a fragment of its pathway.

reaction | equation | compartment | EC | gene rule | PMID
rxn17731_c0: biotin synthase | 2 S-Adenosyl-L-methionine + L-Cysteine + Dethiobiotin => L-Alanine + 2 L-Methionine + BIOT + 2 5'-Deoxyadenosine | cytosol | 2.8.1.6 | WP_049355387.1 | -
rxn41452_c0 | S-Adenosyl-L-methionine + Malonyl-acyl-carrierprotein- => S-Adenosyl-homocysteine + Malonyl-acp-methyl-ester | cytosol | 2.1.1.197 | - | -
rxn47768_c0: 3-oxo-glutaryl-[acp] methyl ester synthase | Malonyl-acp-methyl-ester + Malonyl-acyl-carrierprotein- <=> CO2 + ACP + 3-Ketoglutaryl-ACP-methyl-ester | cytosol | - | WP_126471598.1 | -
rxn21857_c0: 3-oxo-glutaryl-[acp] methyl ester reductase | 3-Ketoglutaryl-ACP-methyl-ester + NADPH + H+ <=> 3-Hydroxyglutaryl-ACP-methyl-ester + NADP | cytosol | 1.1.1.100 | fabG | -
rxn21858_c0: RXN-11477 | 3-Hydroxyglutaryl-ACP-methyl-ester => H2O + Enoylglutaryl-ACP-methyl-esters | cytosol | 4.2.1.59 | WP_172622038.1 | -
rxn21859_c0: RXN-11478 | Enoylglutaryl-ACP-methyl-esters + NADPH + H+ <=> Glutaryl-ACP-methyl-esters + NADP | cytosol | 1.3.1.10 | WP_005635869.1 | -
rxn21860_c0: RXN-11479 | Malonyl-acyl-carrierprotein- + Glutaryl-ACP-methyl-esters => CO2 + ACP + 3-Ketopimeloyl-ACP-methyl-esters | cytosol | 2.3.1.41 | WP_126471598.1 | -
rxn21861_c0: 3-oxo-pimeloyl-[acp] methyl ester reductase | 3-Ketopimeloyl-ACP-methyl-esters + NADPH + H+ <=> NADP + 3-hydroxypimeloyl-ACP-methyl-esters | cytosol | 1.1.1.100 | fabG | -
rxn21862_c0: RXN-11481 | 3-hydroxypimeloyl-ACP-methyl-esters => H2O + Enoylpimeloyl-ACP-methyl-esters | cytosol | 4.2.1.59 | WP_172622038.1 | -
rxn21863_c0: RXN-11482 | Enoylpimeloyl-ACP-methyl-esters + NADPH + H+ <=> O-[S-(6-methoxycarbonylhexanoyl)pantetheine-4'-phosphoryl]-L-serine(1-) residue + NADP | cytosol | 1.3.1.10 | WP_005635869.1 | -